Lactobacillus sp. HMSC072E07 (Tjmoutinho/Lactobacillus): Peptidoglycan biosynthesis
Organism: Lactobacillus sp. HMSC072E07
7 reactions and 5 genes.
The model file names no subsystems; reactions are grouped by the subsystem or pathway that their identifiers have in BiGG, VMH, KEGG or MetaCyc, so a group may be only a fragment of its pathway.

1. UDP-N-acetylmuramoyl-L-alanyl-D-glutamate:L-lysine gamma-ligase (ADP-forming) (rxn02009_c), EC 6.3.2.7
   ATP + L-Lysine + UDP-N-acetylmuramoyl-L-alanyl-D-glutamate <-> ADP + Phosphate + H+ + UDP-N-acetylmuramoyl-L-alanyl-D-glutamyl-L-lysine  (cytosol)
   Genes: 1715100_._3_._peg_._44

2. Undecaprenyl-diphosphate phosphohydrolase (rxn03901_c), EC 3.6.1.27
   H2O + Bactoprenyl diphosphate -> Phosphate + 2 H+ + Undecaprenylphosphate  (cytosol)
   Genes: 1715100_._3_._peg_._2263

3. UDPMurAc(oyl-L-Ala-D-gamma-Glu-L-Lys-D-Ala-D-Ala):undecaprenyl-phosphate phospho-N-acetylmuramoyl-pentapeptide-transferase (rxn03903_c), EC 2.7.8.13
   Undecaprenylphosphate + UDPMurAc(oyl-L-Ala-D-gamma-Glu-L-Lys-D-Ala-D-Ala) <-> UMP + MurAc(oyl-L-Ala-D-gamma-Glu-L-Lys-D-Ala-D-Ala)-diphospho- undecaprenol  (cytosol)
   Genes: 1715100_._3_._peg_._1946

4. UDP-N-acetylmuramoyl-L-alanyl-gamma-D-glutamyl-meso-2,6-diaminopimeloyl-D-alanyl-D-alanine:undecaprenyl-phosphate phospho-N-acetylmuramoyl-pentapeptide-transferase (rxn03904_c), EC 2.7.8.13
   Undecaprenylphosphate + UDP-N-acetylmuramoyl-L-alanyl-D-glutamyl-6-carboxy-L-lysyl-D-alanyl- D-alanine <-> UMP + Undecaprenyl-diphospho-N-acetylmuramoyl-L-alanyl-D-glutamyl-meso-2-6-diaminopimeloyl-D-alanyl-D-alanine  (cytosol)
   Genes: 1715100_._3_._peg_._1946

5. UDP-N-acetyl-D-glucosamine:undecaprenyl-diphospho-N-acetylmuramoyl-L-alanyl-gamma-D-glutamyl-meso-2,6-diaminopimeloyl-D-alanyl-D-alanine 4-beta-N-acetylglucosaminlytransferase (rxn03408_c), EC 2.4.1.227
   UDP-N-acetylglucosamine + Undecaprenyl-diphospho-N-acetylmuramoyl-L-alanyl-D-glutamyl-meso-2-6-diaminopimeloyl-D-alanyl-D-alanine <-> UDP + Undecaprenyl-diphospho-N-acetylmuramoyl--N-acetylglucosamine-L-ala-D-glu-meso-2-6-diaminopimeloyl-D-ala-D-ala  (cytosol)
   Genes: 1715100_._3_._peg_._1948

6. UDP-N-acetyl-D-glucosamine:N-acetyl-alpha-D-muramyl(oyl-L-Ala-gamma-D-Glu-L-Lys-D-Ala-D-Ala)-diphosphoundecaprenol 4-beta-N-acetylglucosaminlytransferase (rxn03933_c), EC 2.4.1.227
   UDP-N-acetylglucosamine + MurAc(oyl-L-Ala-D-gamma-Glu-L-Lys-D-Ala-D-Ala)-diphospho- undecaprenol <-> UDP + Undecaprenyl-diphospho-N-acetylmuramoyl-(N-acetylglucosamine)-L-alanyl-gamma-D-glutamyl-L-lysyl-D-alanyl-D-alanine  (cytosol)
   Genes: 1715100_._3_._peg_._1948

7. Undecaprenyl-diphospho-N-acetylmuramoyl-(N-acetylglucosamine)-L-alanyl-gamma-D-glutamyl-L-lysyl-D-alanyl-D-alanine:ammonia ligase (ADP-forming) (rxn03407_c), EC 6.3.5.-
   ATP + NH3 + Undecaprenyl-diphospho-N-acetylmuramoyl-(N-acetylglucosamine)-L-alanyl-gamma-D-glutamyl-L-lysyl-D-alanyl-D-alanine -> ADP + Phosphate + H+ + Undecaprenyl-diphospho-N-acetylmuramoyl-(N-acetylglucosamine)-L-alanyl-D-isoglutaminyl-L-lysyl-D-alanyl-D-alanine  (cytosol)
   Genes: 1715100_._3_._peg_._758